Brevundimonas-naejangsanensis (paromita98/RECONSTRUCTION-OF-GENOME-SCALE-METABOLIC-MODEL): erythritol biosynthesis II
Organism: Brevundimonas naejangsanensis
4 reactions and 1 gene.

1. Ethanol:NADP+ oxidoreductase (rxn00536_c0), EC 1.1.1.2
   NADP + Ethanol <=> H+ + NADPH + Acetaldehyde  (cytosol)
   Genes: NZ_CP032707_1_615038_616054

2. Glycerol:NADP+ oxidoreductase (rxn00765_c0), EC 1.1.1.2
   NADP + Glycerol <=> H+ + NADPH + D-Glyceraldehyde  (cytosol)
   Genes: NZ_CP032707_1_615038_616054

3. indole-3-ethanol:NADP+ oxidoreductase (rxn01939_c0), EC 1.1.1.2
   NADP + Tryptophol <=> H+ + NADPH + Indoleacetaldehyde  (cytosol)
   Genes: NZ_CP032707_1_615038_616054

4. 6-Hydroxyhexanoate:NADP+ oxidoreductase (rxn03546_c0), EC 1.1.1.2
   NADP + 6-Hydroxyhexanoate <=> H+ + NADPH + 6-Oxohexanoate  (cytosol)
   Genes: NZ_CP032707_1_615038_616054